# Metabolic pathways - Halomonas cupida (part 7 of 9)
KEGG pathway hck01100
Organism: Halomonas cupida (Prokaryotes > Bacteria > other Gammaproteobacteria > Halomonas)
The steps and any description are KEGG's general ones. This genome's genes are matched to them by orthology.

## Further reactions
Pyruvate <=> L-Cysteine. L-Cysteine + H2O <=> Hydrogen sulfide + Pyruvate + Ammonia (R00782, EC 4.4.1.13). Catalysed by cysteine-S-conjugate beta-lyase: metC; cysteine-S-conjugate beta-lyase: MRB56_20635.
L-Cystine <=> Thiocysteine. L-Cystine + H2O <=> Pyruvate + Ammonia + Thiocysteine (R02408, EC 4.4.1.13). Catalysed by cysteine-S-conjugate beta-lyase: metC; cysteine-S-conjugate beta-lyase: MRB56_20635.
L-Cysteate <=> 3-Sulfopyruvate. L-Cysteate + 2-Oxoglutarate <=> 3-Sulfopyruvate + L-Glutamate (R02433, EC 2.6.1.1). Catalysed by aspartate aminotransferase: MRB56_17765; aspartate aminotransferase: MRB56_13315.
L-Cysteate <=> Pyruvate. L-Cysteate + H2O <=> Pyruvate + HSO3- + Ammonia (R07634, EC 4.4.1.25). Catalysed by L-cysteate sulfo-lyase: MRB56_07965.
D-Alanine <=> D-Alanyl-D-alanine. ATP + 2 D-Alanine <=> ADP + Orthophosphate + D-Alanyl-D-alanine (R01150, EC 6.3.2.4). Catalysed by D-alanine-D-alanine ligase: MRB56_14335.
Pyruvate <=> Mercaptopyruvate. Mercaptopyruvate + Thioredoxin <=> Hydrogen sulfide + Pyruvate + Thioredoxin disulfide (R03105, EC 2.8.1.2). Catalysed by thiosulfate/3-mercaptopyruvate sulfurtransferase: MRB56_10490, MRB56_14040, MRB56_17520.
L-Cysteine <=> D-Cysteine (R00903, EC 5.1.1.10). Catalysed by amino-acid racemase: MRB56_07005.
3-Sulfinylpyruvate <=> 3-Sulfino-L-alanine. 3-Sulfino-L-alanine + 2-Oxoglutarate <=> 3-Sulfinylpyruvate + L-Glutamate (R02619, EC 2.6.1.1). Catalysed by aspartate aminotransferase: MRB56_17765; aspartate aminotransferase: MRB56_13315.
L-Cysteine + [Enzyme]-cysteine <=> [Enzyme]-S-sulfanylcysteine. [Enzyme]-cysteine + L-Cysteine <=> [Enzyme]-S-sulfanylcysteine + L-Alanine (R07460, EC 2.8.1.7). Catalysed by cysteine desulfurase: MRB56_19405.
Sulfoacetaldehyde <=> Acetyl phosphate. Sulfoacetaldehyde + Orthophosphate <=> Acetyl phosphate + Sulfite (R05651, EC 2.3.3.15). Catalysed by sulfoacetaldehyde acetyltransferase: xsc (MRB56_06745).
Taurine <=> Sulfoacetaldehyde. Taurine + H2O + 2 Ferricytochrome c <=> Sulfoacetaldehyde + Ammonia + 2 Ferrocytochrome c + 2 H+ (R01685, EC 1.4.2.-). Catalysed by taurine dehydrogenase small subunit: MRB56_06795; taurine dehydrogenase large subunit: MRB56_06800.
Mercaptopyruvate <=> L-Cysteine. L-Cysteine + 2-Oxoglutarate <=> Mercaptopyruvate + Glutamate (R00896, EC 2.6.1.1). Catalysed by aspartate aminotransferase: MRB56_17765; aspartate aminotransferase: MRB56_13315.
Phosphoenolpyruvate <=> Pyruvate. Nucleoside triphosphate + Pyruvate <=> NDP + Phosphoenolpyruvate (R02320, EC 2.7.1.40). Catalysed by pyruvate kinase: pyk.
Oxaloacetate <=> L-Aspartate. L-Aspartate + H2O + Oxygen <=> Oxaloacetate + Ammonia + Hydrogen peroxide (R00357, EC 1.4.3.16). Catalysed by L-aspartate oxidase: nadB.
Oxaloacetate <=> Pyruvate. Oxaloacetate + 2 Sodium cation <=> Pyruvate + CO2 + 2 Sodium cation (R12212, EC 7.2.4.2). Catalysed by oxaloacetate decarboxylase (Na+ extruding) subunit alpha: oadA (MRB56_18880); oxaloacetate decarboxylase (Na+ extruding) subunit gamma: MRB56_18885; carboxybiotin decarboxylase: MRB56_18875.
L-Threonine O-3-phosphate <=> D-1-Aminopropan-2-ol O-phosphate. L-Threonine O-3-phosphate <=> D-1-Aminopropan-2-ol O-phosphate + CO2 (R06530, EC 4.1.1.81). Catalysed by threonine-phosphate decarboxylase: MRB56_07665.
Glyoxylate <=> Glycolate. Glycolate + NAD+ <=> Glyoxylate + NADH + H+ (R00717, EC 1.1.1.29). Catalysed by glycerate dehydrogenase: MRB56_11660.
2-Oxoglutarate <=> Succinyl-CoA. 2-Oxoglutarate + CoA + NAD+ <=> Succinyl-CoA + CO2 + NADH + H+ (R08549, EC 1.2.1.105). Catalysed by 2-oxoglutarate dehydrogenase E1 component: MRB56_16915; dihydrolipoyl dehydrogenase: lpdA; 2-oxoglutarate dehydrogenase E2 component (dihydrolipoamide succinyltransferase): odhB.
D-Glutamate <=> D-Glutamine. D-Glutamine + H2O <=> D-Glutamate + Ammonia (R01579, EC 3.5.1.2). Catalysed by glutaminase: MRB56_12210.
L-Glutamine <=> D-Glutamine (R00579, EC 5.1.1.10). Catalysed by amino-acid racemase: MRB56_07005.
Succinate semialdehyde <=> 2,4-Dihydroxyhept-2-enedioate. Succinate semialdehyde + Pyruvate <=> 2,4-Dihydroxyhept-2-enedioate (R01647, EC 4.1.2.52). Catalysed by 4-hydroxy-2-oxoheptanedioate aldolase: hpaI (MRB56_23720).
4-Hydroxybutanoic acid <=> Succinate semialdehyde. 4-Hydroxybutanoic acid + NAD+ <=> Succinate semialdehyde + NADH + H+ (R01644, EC 1.1.1.61). Catalysed by 4-hydroxybutyrate dehydrogenase: MRB56_13740; 4-hydroxybutyrate dehydrogenase: MRB56_10240.
2-Methylprop-2-enoyl-CoA <=> (S)-3-Hydroxyisobutyryl-CoA. 2-Methylprop-2-enoyl-CoA + H2O <=> (S)-3-Hydroxyisobutyryl-CoA (R04224, EC 4.2.1.17). Catalysed by 3-hydroxyacyl-CoA dehydrogenase / enoyl-CoA hydratase / 3-hydroxybutyryl-CoA epimerase: MRB56_16145; 3-hydroxyacyl-CoA dehydrogenase / enoyl-CoA hydratase / 3-hydroxybutyryl-CoA epimerase / enoyl-CoA isomerase: fadB.
(S)-3-Hydroxyisobutyrate <=> (S)-Methylmalonate semialdehyde. (S)-3-Hydroxyisobutyrate + NAD+ <=> (S)-Methylmalonate semialdehyde + NADH + H+ (R05066, EC 1.1.1.31). Catalysed by 3-hydroxyisobutyrate dehydrogenase: MRB56_08285, mmsB (MRB56_10180).
(S)-Methylmalonate semialdehyde <=> Propanoyl-CoA. (S)-Methylmalonate semialdehyde + CoA + NAD+ <=> Propanoyl-CoA + CO2 + NADH + H+ (R00935, EC 1.2.1.27). Catalysed by malonate-semialdehyde dehydrogenase (acetylating) / methylmalonate-semialdehyde dehydrogenase: MRB56_04390, MRB56_23035.
(S)-Methylmalonate semialdehyde <=> Methylmalonate. (S)-Methylmalonate semialdehyde + NAD+ + H2O <=> Methylmalonate + NADH + H+ (R03869, EC 1.2.1.3). Catalysed by aldehyde dehydrogenase (NAD+): MRB56_08290, MRB56_19060.
(S)-Methylmalonate semialdehyde <=> L-3-Aminoisobutanoate. L-Alanine + (S)-Methylmalonate semialdehyde <=> Pyruvate + L-3-Aminoisobutanoate (R04187, EC 2.6.1.18). Catalysed by beta-alanine--pyruvate transaminase: MRB56_23030.
2-Methylpropanoyl-CoA <=> [Dihydrolipoyllysine-residue (2-methylpropanoyl)transferase] S-(2-methylpropanoyl)dihydrolipoyllysine. 2-Methylpropanoyl-CoA + Enzyme N6-(dihydrolipoyl)lysine <=> CoA + [Dihydrolipoyllysine-residue (2-methylpropanoyl)transferase] S-(2-methylpropanoyl)dihydrolipoyllysine (R02662, EC 2.3.1.168). Catalysed by 2-oxoisovalerate dehydrogenase E2 component (dihydrolipoyl transacylase): MRB56_10690.
(9Z,12Z,15Z)-Octadecatrienoic acid <=> Phosphatidylcholine. Phosphatidylcholine + H2O <=> 1-Acyl-sn-glycero-3-phosphocholine + (9Z,12Z,15Z)-Octadecatrienoic acid (R07859, EC 3.1.1.4). Catalysed by phospholipase A1/A2: MRB56_14995.
(9Z,12Z,15Z)-Octadecatrienoic acid <=> Phosphatidylcholine. Phosphatidylcholine + H2O <=> 2-Acyl-sn-glycero-3-phosphocholine + (9Z,12Z,15Z)-Octadecatrienoic acid (R07860, EC 3.1.1.32). Catalysed by phospholipase A1/A2: MRB56_14995.
D-Phenylalanine <=> Phenylpyruvate. D-Phenylalanine + H2O + Quinone <=> Phenylpyruvate + Ammonia + Hydroquinone (R01374, EC 1.4.5.1). Catalysed by D-amino-acid dehydrogenase: MRB56_13380.
Phenylpyruvate <=> 2-Hydroxyphenylacetate. Phenylpyruvate + Oxygen <=> 2-Hydroxyphenylacetate + CO2 (R01372, EC 1.13.11.27). Catalysed by 4-hydroxyphenylpyruvate dioxygenase: hppD.
2-Phenylacetamide <=> Phenylacetic acid. 2-Phenylacetamide + H2O <=> Phenylacetic acid + Ammonia (R02540, EC 3.5.1.4). Catalysed by amidase: MRB56_20195.
Phenylacetic acid <=> Phenylacetaldehyde. Phenylacetaldehyde + NAD+ + H2O <=> Phenylacetic acid + NADH + H+ (R02536, EC 1.2.1.39). Catalysed by phenylacetaldehyde dehydrogenase: MRB56_16110.
L-Phenylalanine <=> 2-Phenylacetamide. L-Phenylalanine + Oxygen <=> 2-Phenylacetamide + CO2 (R00698, EC 1.11.1.21). Catalysed by catalase-peroxidase: katG (MRB56_11325).
L-Phenylalanine <=> L-Tyrosine. Tetrahydrobiopterin + L-Phenylalanine + Oxygen <=> Dihydrobiopterin + L-Tyrosine + H2O (R01795, EC 1.14.16.1). Catalysed by phenylalanine-4-hydroxylase: phhA (MRB56_13305).
4-Hydroxyphenylacetaldehyde <=> 4-Hydroxyphenylacetate. 4-Hydroxyphenylacetaldehyde + NAD+ + H2O <=> 4-Hydroxyphenylacetate + NADH + H+ (R02695, EC 1.2.1.39). Catalysed by phenylacetaldehyde dehydrogenase: MRB56_16110.
4-Coumaryl alcohol <=> p-Hydroxyphenyl lignin (R04007, EC 1.11.1.21). Catalysed by catalase-peroxidase: katG.
Coniferyl alcohol <=> Guaiacyl lignin (R02596, EC 1.11.1.21). Catalysed by catalase-peroxidase: katG.
Sinapyl alcohol <=> Syringyl lignin (R03919, EC 1.11.1.21). Catalysed by catalase-peroxidase: katG.
Itaconate <=> Itaconyl-CoA. ATP + Itaconate + CoA <=> ADP + Orthophosphate + Itaconyl-CoA (R02404, EC 6.2.1.5). Catalysed by succinyl-CoA synthetase alpha subunit: sucD; succinyl-CoA synthetase beta subunit: sucC.
Glycerone phosphate <=> Methylglyoxal. Glycerone phosphate <=> Methylglyoxal + Orthophosphate (R01016, EC 4.2.3.3). Catalysed by methylglyoxal synthase: MRB56_00915.
2-Deoxy-5-keto-D-gluconic acid 6-phosphate <=> 2-Deoxy-5-keto-D-gluconic acid. 2-Deoxy-5-keto-D-gluconic acid + ATP <=> 2-Deoxy-5-keto-D-gluconic acid 6-phosphate + ADP (R05661, EC 2.7.1.92). Catalysed by 5-dehydro-2-deoxygluconokinase: iolC (MRB56_15705).
D-Fructose 6-phosphate <=> D-Fructose 1,6-bisphosphate. Diphosphate + D-Fructose 6-phosphate <=> Orthophosphate + D-Fructose 1,6-bisphosphate (R00764, EC 2.7.1.90). Catalysed by ATP-dependent phosphofructokinase / diphosphate-dependent phosphofructokinase: MRB56_09435.
D-Ribulose 5-phosphate <=> D-Ribulose. ATP + D-Ribulose <=> ADP + D-Ribulose 5-phosphate (R01526, EC 2.7.1.16). Catalysed by ribulokinase: MRB56_20745.
GTP <=> GMP. GTP + H2O <=> GMP + Diphosphate (R00426, EC 3.6.1.9). Catalysed by nucleoside triphosphate diphosphatase: mazG.
GTP <=> Guanosine 3'-diphosphate 5'-triphosphate. ATP + GTP <=> AMP + Guanosine 3'-diphosphate 5'-triphosphate (R00429, EC 2.7.6.5). Catalysed by GTP pyrophosphokinase: relA (MRB56_13855); GTP diphosphokinase / guanosine-3',5'-bis(diphosphate) 3'-diphosphatase: MRB56_23800.
Guanosine 3'-diphosphate 5'-triphosphate <=> Guanosine 3',5'-bis(diphosphate). Guanosine 3'-diphosphate 5'-triphosphate + H2O <=> Guanosine 3',5'-bis(diphosphate) + Orthophosphate (R03409, EC 3.6.1.11, 3.6.1.40). Catalysed by exopolyphosphatase / guanosine-5'-triphosphate,3'-diphosphate pyrophosphatase: ppx (MRB56_03130).
Guanosine 3',5'-bis(diphosphate) <=> GDP. Guanosine 3',5'-bis(diphosphate) + H2O <=> GDP + Diphosphate (R00336, EC 3.1.7.2). Catalysed by GTP diphosphokinase / guanosine-3',5'-bis(diphosphate) 3'-diphosphatase: MRB56_23800.
GDP <=> GTP. GTP + Pyruvate <=> GDP + Phosphoenolpyruvate (R00430, EC 2.7.1.40). Catalysed by pyruvate kinase: pyk.
Guanine <=> GMP. GMP + Diphosphate <=> Guanine + 5-Phospho-alpha-D-ribose 1-diphosphate (R01229, EC 2.4.2.22, 2.4.2.8). Catalysed by hypoxanthine phosphoribosyltransferase: MRB56_10155; xanthine phosphoribosyltransferase: gpt (MRB56_13000).
Xanthine <=> Xanthosine 5'-phosphate. Xanthosine 5'-phosphate + Diphosphate <=> Xanthine + 5-Phospho-alpha-D-ribose 1-diphosphate (R02142, EC 2.4.2.22, 2.4.2.8). Catalysed by hypoxanthine phosphoribosyltransferase: MRB56_10155; xanthine phosphoribosyltransferase: gpt.
Xanthosine 5'-phosphate <=> Xanthosine. Xanthosine 5'-phosphate + H2O <=> Xanthosine + Orthophosphate (R02719, EC 3.1.3.5). Catalysed by 5'-nucleotidase: MRB56_04615; 5'/3'-nucleotidase: surE.
Xanthosine <=> Xanthine. Xanthosine + Orthophosphate <=> Xanthine + alpha-D-Ribose 1-phosphate (R02297, EC 2.4.2.1). Catalysed by purine-nucleoside phosphorylase: deoD.
dGTP <=> dGMP. dGTP + H2O <=> dGMP + Diphosphate (R01855, EC 3.6.1.-). Catalysed by XTP/dITP diphosphohydrolase: MRB56_24095.
dGTP <=> Deoxyguanosine. dGTP + H2O <=> Deoxyguanosine + Triphosphate (R01856, EC 3.1.5.1). Catalysed by dGTPase: MRB56_22725.
Deoxyguanosine <=> dGMP. dGMP + H2O <=> Deoxyguanosine + Orthophosphate (R01968, EC 3.1.3.5, 3.1.3.89). Catalysed by 5'-nucleotidase: MRB56_04615; 5'/3'-nucleotidase: surE; 5'-nucleotidase: MRB56_22425.
Deoxyguanosine <=> Guanine. Deoxyguanosine + Orthophosphate <=> Guanine + 2-Deoxy-D-ribose 1-phosphate (R01969, EC 2.4.2.1). Catalysed by purine-nucleoside phosphorylase: deoD.
Dihydrofolate <=> Folate. Dihydrofolate + NAD+ <=> Folate + NADH + H+ (R02235, EC 1.5.1.3). Catalysed by dihydrofolate reductase: MRB56_17960.
Folate <=> Tetrahydrofolate. Tetrahydrofolate + 2 NAD+ <=> Folate + 2 NADH + 2 H+ (R00937, EC 1.5.1.3). Catalysed by dihydrofolate reductase: MRB56_17960.
Tetrahydrofolate <=> 10-Formyltetrahydrofolate. 10-Formyltetrahydrofolate + H2O <=> Formate + Tetrahydrofolate (R00944, EC 3.5.1.10). Catalysed by formyltetrahydrofolate deformylase: purU (MRB56_12905), purU (MRB56_18550).
Folinic acid <=> 5,10-Methenyltetrahydrofolate. ATP + Folinic acid + H+ <=> ADP + Orthophosphate + 5,10-Methenyltetrahydrofolate (R02301, EC 6.3.3.2). Catalysed by 5-formyltetrahydrofolate cyclo-ligase: MRB56_00120.
Tetrahydrofolate <=> 10-Formyltetrahydrofolate. L-Methionyl-tRNA + 10-Formyltetrahydrofolate <=> Tetrahydrofolate + N-Formylmethionyl-tRNA (R03940, EC 2.1.2.9). Catalysed by methionyl-tRNA formyltransferase: fmt (MRB56_19515).
Tetrahydrofolate <=> 5,10-Methenyltetrahydrofolate. 5'-Phosphoribosylglycinamide + 5,10-Methenyltetrahydrofolate + H2O <=> 5'-Phosphoribosyl-N-formylglycinamide + Tetrahydrofolate (R04326, EC 2.1.2.2). Catalysed by phosphoribosylglycinamide formyltransferase 1: purN.
Folate <=> Tetrahydrofolate. Tetrahydrofolate + 2 NADP+ <=> Folate + 2 NADPH + 2 H+ (R00940, EC 1.5.1.3). Catalysed by dihydrofolate reductase: MRB56_17960.
Dihydrofolate <=> Folate. Dihydrofolate + NADP+ <=> Folate + NADPH + H+ (R02236, EC 1.5.1.3). Catalysed by dihydrofolate reductase: MRB56_17960.
Thiosulfate <=> Sulfite. Thiosulfate + Cyanide ion <=> Sulfite + Thiocyanate (R01931, EC 2.8.1.1). Catalysed by thiosulfate/3-mercaptopyruvate sulfurtransferase: MRB56_10490, MRB56_14040, MRB56_17520; thiosulfate sulfurtransferase: glpE (MRB56_18745).
P1,P4-Bis(5'-adenosyl)tetraphosphate <=> ADP. P1,P4-Bis(5'-adenosyl)tetraphosphate + H2O <=> 2 ADP (R00125, EC 3.6.1.41). Catalysed by bis(5'-nucleosyl)-tetraphosphatase (symmetrical): MRB56_18750.
AMP <=> Adenine. AMP + H2O <=> Adenine + D-Ribose 5-phosphate (R00182, EC 3.2.2.4). Catalysed by pyrimidine/purine-5'-nucleotide nucleosidase: ppnN (MRB56_11855).
Adenosine <=> Adenine. Adenosine + Orthophosphate <=> Adenine + alpha-D-Ribose 1-phosphate (R01561, EC 2.4.2.1). Catalysed by purine-nucleoside phosphorylase: deoD; purine-nucleoside/S-methyl-5'-thioadenosine phosphorylase / adenosine deaminase: pgeF.
AMP <=> Adenine. AMP + Diphosphate <=> Adenine + 5-Phospho-alpha-D-ribose 1-diphosphate (R00190, EC 2.4.2.7). Catalysed by adenine phosphoribosyltransferase: MRB56_13005.
ATP <=> AMP. ATP + H2O <=> AMP + Diphosphate (R00087, EC 3.6.1.9). Catalysed by nucleoside triphosphate diphosphatase: mazG.
3',5'-Cyclic AMP <=> AMP. 3',5'-Cyclic AMP + H2O <=> AMP (R00191, EC 3.1.4.53). Catalysed by 3',5'-cyclic-AMP phosphodiesterase: MRB56_11020, MRB56_17620.
dATP <=> dADP. dATP + Pyruvate <=> dADP + Phosphoenolpyruvate (R01138, EC 2.7.1.40). Catalysed by pyruvate kinase: pyk.
dADP <=> dAMP. ATP + dAMP <=> ADP + dADP (R01547, EC 2.7.4.3). Catalysed by adenylate kinase: adk.
dAMP <=> Deoxyadenosine. dAMP + H2O <=> Deoxyadenosine + Orthophosphate (R02088, EC 3.1.3.5, 3.1.3.89). Catalysed by 5'-nucleotidase: MRB56_04615; 5'/3'-nucleotidase: surE; 5'-nucleotidase: MRB56_22425.
Deoxyadenosine <=> Adenine. Deoxyadenosine + Orthophosphate <=> Adenine + 2-Deoxy-D-ribose 1-phosphate (R02557, EC 2.4.2.1). Catalysed by purine-nucleoside phosphorylase: deoD.
L-Methionine <=> L-Methionine S-oxide. L-Methionine + Thioredoxin disulfide + H2O <=> L-Methionine S-oxide + Thioredoxin (R02025, EC 1.8.4.14). Catalysed by L-methionine (R)-S-oxide reductase: MRB56_13035.
Cob(I)yrinate a,c diamide <=> Adenosyl cobyrinate a,c diamide. Cob(I)yrinate a,c diamide + ATP <=> Adenosyl cobyrinate a,c diamide + Triphosphate (R05220, EC 2.5.1.17). Catalysed by cob(I)alamin adenosyltransferase: cobO.
1-(5'-Phosphoribosyl)-5-amino-4-imidazolecarboxamide <=> 5-Amino-4-imidazolecarboxyamide. 1-(5'-Phosphoribosyl)-5-amino-4-imidazolecarboxamide + Diphosphate <=> 5-Amino-4-imidazolecarboxyamide + 5-Phospho-alpha-D-ribose 1-diphosphate (R04378, EC 2.4.2.7). Catalysed by adenine phosphoribosyltransferase: MRB56_13005.
Hypoxanthine <=> Adenine. Adenine + H2O <=> Hypoxanthine + Ammonia (R01244, EC 3.5.4.2). Catalysed by adenine deaminase: MRB56_12285.
Hypoxanthine <=> Deoxyinosine. Deoxyinosine + Orthophosphate <=> Hypoxanthine + 2-Deoxy-D-ribose 1-phosphate (R02748, EC 2.4.2.1). Catalysed by purine-nucleoside phosphorylase: deoD.
IMP <=> Hypoxanthine. IMP + Diphosphate <=> Hypoxanthine + 5-Phospho-alpha-D-ribose 1-diphosphate (R01132, EC 2.4.2.8). Catalysed by hypoxanthine phosphoribosyltransferase: MRB56_10155.
Dimethylallyl diphosphate <=> tRNA containing 6-isopentenyladenosine. Dimethylallyl diphosphate + tRNA adenine <=> Diphosphate + tRNA containing 6-isopentenyladenosine (R01122, EC 2.5.1.75). Catalysed by tRNA dimethylallyltransferase: miaA (MRB56_17480).
3-Methyl-2-oxobutanoic acid <=> L-Valine. L-Valine + Pyruvate <=> 3-Methyl-2-oxobutanoic acid + L-Alanine (R01215, EC 2.6.1.66). Catalysed by alanine-synthesizing transaminase: MRB56_16515.
3-Methyl-2-oxobutanoic acid <=> [Dihydrolipoyllysine-residue (2-methylpropanoyl)transferase] S-(2-methylpropanoyl)dihydrolipoyllysine. 3-Methyl-2-oxobutanoic acid + Enzyme N6-(lipoyl)lysine <=> [Dihydrolipoyllysine-residue (2-methylpropanoyl)transferase] S-(2-methylpropanoyl)dihydrolipoyllysine + CO2 (R01701, EC 1.2.4.4). Catalysed by 2-oxoisovalerate dehydrogenase E1 component subunit alpha: MRB56_10680; 2-oxoisovalerate dehydrogenase E1 component subunit beta: MRB56_10685.
2-Oxobutanoate <=> 2-(alpha-Hydroxypropyl)thiamine diphosphate. 2-Oxobutanoate + Thiamin diphosphate <=> 2-(alpha-Hydroxypropyl)thiamine diphosphate + CO2 (R10996, EC 1.2.4.4). Catalysed by 2-oxoisovalerate dehydrogenase E1 component subunit alpha: MRB56_10680; 2-oxoisovalerate dehydrogenase E1 component subunit beta: MRB56_10685.
2-(alpha-Hydroxypropyl)thiamine diphosphate <=> Enzyme N6-(S-propyldihydrolipoyl)lysine. 2-(alpha-Hydroxypropyl)thiamine diphosphate + Enzyme N6-(lipoyl)lysine <=> Enzyme N6-(S-propyldihydrolipoyl)lysine + Thiamin diphosphate (R10997, EC 1.2.4.4). Catalysed by 2-oxoisovalerate dehydrogenase E1 component subunit alpha: MRB56_10680; 2-oxoisovalerate dehydrogenase E1 component subunit beta: MRB56_10685.
(S)-3-Methyl-2-oxopentanoic acid <=> [Dihydrolipoyllysine-residue (2-methylpropanoyl)transferase] S-(2-methylbutanoyl)dihydrolipoyllysine. (S)-3-Methyl-2-oxopentanoic acid + Enzyme N6-(lipoyl)lysine <=> [Dihydrolipoyllysine-residue (2-methylpropanoyl)transferase] S-(2-methylbutanoyl)dihydrolipoyllysine + CO2 (R04225, EC 1.2.4.4). Catalysed by 2-oxoisovalerate dehydrogenase E1 component subunit alpha: MRB56_10680; 2-oxoisovalerate dehydrogenase E1 component subunit beta: MRB56_10685.
(S)-2-Methylbutanoyl-CoA <=> [Dihydrolipoyllysine-residue (2-methylpropanoyl)transferase] S-(2-methylbutanoyl)dihydrolipoyllysine. (S)-2-Methylbutanoyl-CoA + Enzyme N6-(dihydrolipoyl)lysine <=> CoA + [Dihydrolipoyllysine-residue (2-methylpropanoyl)transferase] S-(2-methylbutanoyl)dihydrolipoyllysine (R03174, EC 2.3.1.168). Catalysed by 2-oxoisovalerate dehydrogenase E2 component (dihydrolipoyl transacylase): MRB56_10690.
D-Fructose <=> D-Fructose 6-phosphate. ATP + D-Fructose <=> ADP + D-Fructose 6-phosphate (R00760, EC 2.7.1.4). Catalysed by fructokinase: MRB56_18385.
D-Fructose 1-phosphate <=> Glycerone phosphate. D-Fructose 1-phosphate <=> Glycerone phosphate + D-Glyceraldehyde (R02568, EC 4.1.2.13). Catalysed by fructose-bisphosphate aldolase, class II: fba; fructose-bisphosphate aldolase, class I: MRB56_01350.
D-Fructose 1-phosphate <=> D-Fructose 1,6-bisphosphate. ATP + D-Fructose 1-phosphate <=> ADP + D-Fructose 1,6-bisphosphate (R13203, EC 2.7.1.56). Catalysed by 1-phosphofructokinase: MRB56_04955.
D-Fructose <=> D-Fructose 1-phosphate. Protein N(pi)-phospho-L-histidine + D-Fructose <=> Protein histidine + D-Fructose 1-phosphate (R03232, EC 2.7.1.202). Catalysed by fructose PTS system EIIBC or EIIC component: fruA (MRB56_04960).
alpha-D-Glucose <=> beta-D-Glucose (R01602, EC 5.1.3.3). Catalysed by aldose 1-epimerase: MRB56_10325.
beta-D-Glucose <=> beta-D-Glucose 6-phosphate. ATP + beta-D-Glucose <=> ADP + beta-D-Glucose 6-phosphate (R01600, EC 2.7.1.2). Catalysed by glucokinase: glk.
CTP <=> CMP. CTP + H2O <=> CMP + Diphosphate (R00515, EC 3.6.1.9, 3.6.1.-). Catalysed by nucleoside triphosphate diphosphatase: mazG; nucleoside triphosphate pyrophosphatase: MRB56_08940.
CMP <=> Cytosine. CMP + H2O <=> Cytosine + D-Ribose 5-phosphate (R00510, EC 3.2.2.10). Catalysed by pyrimidine/purine-5'-nucleotide nucleosidase: ppnN.
CMP <=> Cytidine. CMP + H2O <=> Cytidine + Orthophosphate (R00511, EC 3.1.3.5). Catalysed by 5'-nucleotidase: MRB56_04615; 5'/3'-nucleotidase: surE.
Cytidine <=> Uridine. Cytidine + H2O <=> Uridine + Ammonia (R01878, EC 3.5.4.5). Catalysed by cytidine deaminase: cdd (MRB56_06665).
CDP <=> CMP. ATP + CMP <=> ADP + CDP (R00512, EC 2.7.4.25). Catalysed by CMP/dCMP kinase: cmk (MRB56_10100).
dCTP <=> dUTP. dCTP + H2O <=> dUTP + Ammonia (R02325, EC 3.5.4.13). Catalysed by dCTP deaminase: dcd (MRB56_13110).
dUDP <=> dUMP. ATP + dUMP <=> ADP + dUDP (R02098, EC 2.7.4.9). Catalysed by dTMP kinase: tmk.
Glutaconyl-1-CoA <=> Crotonoyl-CoA. Glutaconyl-1-CoA <=> Crotonoyl-CoA + CO2 (R03028, EC 1.3.8.6, 7.2.4.5). Catalysed by carboxybiotin decarboxylase: MRB56_18875.
L-Serine <=> D-Serine (R00589, EC 5.1.1.10). Catalysed by amino-acid racemase: MRB56_07005.
L-Serine <=> Dehydroalanine. L-Serine <=> Dehydroalanine + H2O (R00590, EC 4.3.1.17). Catalysed by L-serine dehydratase: MRB56_18690.
L-Serine <=> 5,10-Methylenetetrahydromethanopterin. L-Serine + 5,6,7,8-Tetrahydromethanopterin <=> 5,10-Methylenetetrahydromethanopterin + Glycine + H2O (R09099, EC 2.1.2.1). Catalysed by glycine hydroxymethyltransferase: MRB56_18205, MRB56_18575.
D-Glycerate <=> 2-Hydroxy-3-oxopropanoate. D-Glycerate + NAD+ <=> 2-Hydroxy-3-oxopropanoate + NADH + H+ (R01745, EC 1.1.1.60). Catalysed by 2-hydroxy-3-oxopropionate reductase: MRB56_02105, MRB56_04800.
D-Glycerate <=> 2-Hydroxy-3-oxopropanoate. D-Glycerate + NADP+ <=> 2-Hydroxy-3-oxopropanoate + NADPH + H+ (R01747, EC 1.1.1.60). Catalysed by 2-hydroxy-3-oxopropionate reductase: MRB56_02105, MRB56_04800.
N-Acetyl-D-glucosamine <=> N-Acetyl-alpha-D-glucosamine 1-phosphate. N-Acetyl-D-glucosamine + ATP <=> N-Acetyl-alpha-D-glucosamine 1-phosphate + ADP (R08968, EC 2.7.1.162, 2.7.1.-). Catalysed by N-acetylmuramate 1-kinase: MRB56_18780.
Chitobiose <=> N-Acetyl-D-glucosamine. Chitobiose + H2O <=> 2 N-Acetyl-D-glucosamine (R00022, EC 3.2.1.52). Catalysed by beta-N-acetylhexosaminidase: nagZ (MRB56_10150).
Uroporphyrinogen I <=> Coproporphyrinogen I. Uroporphyrinogen I <=> Coproporphyrinogen I + 4 CO2 (R04972, EC 4.1.1.37). Catalysed by uroporphyrinogen decarboxylase: hemE.
Protoporphyrin <=> Magnesium protoporphyrin. ATP + Protoporphyrin + Magnesium cation + H2O <=> ADP + Orthophosphate + Magnesium protoporphyrin + 2 H+ (R03877, EC 6.6.1.1). Catalysed by magnesium chelatase subunit I: MRB56_14925.
Heme <=> Heme O. Heme + H2O + trans,trans-Farnesyl diphosphate <=> Heme O + Diphosphate (R07411, EC 2.5.1.141). Catalysed by heme o synthase: cyoE (MRB56_06725), cyoE (MRB56_11925).
Heme O <=> Heme A. Heme O + H2O + 2 Acceptor <=> Heme A + 2 Reduced acceptor (R07412, EC 1.17.99.9). Catalysed by heme a synthase: MRB56_11930.
Hydroxyproline <=> L-1-Pyrroline-3-hydroxy-5-carboxylate. Hydroxyproline + NAD+ <=> L-1-Pyrroline-3-hydroxy-5-carboxylate + NADH + H+ (R03291, EC 1.5.1.2). Catalysed by pyrroline-5-carboxylate reductase: proC.
Hydroxyproline <=> L-1-Pyrroline-3-hydroxy-5-carboxylate. Hydroxyproline + NADP+ <=> L-1-Pyrroline-3-hydroxy-5-carboxylate + NADPH + H+ (R03293, EC 1.5.1.2). Catalysed by pyrroline-5-carboxylate reductase: proC.
alpha-D-Ribose 1-phosphate <=> D-Ribose 5-phosphate (R01057, EC 5.4.2.2, 5.4.2.7). Catalysed by phosphoglucomutase: MRB56_19690; phosphopentomutase: MRB56_06675; phosphomannomutase / phosphoglucomutase: MRB56_02865.
UMP <=> UTP. UTP + H2O <=> UMP + Diphosphate (R00662, EC 3.6.1.9, 3.6.1.-). Catalysed by nucleoside triphosphate diphosphatase: mazG; nucleoside triphosphate pyrophosphatase: MRB56_08940.
UMP <=> Uridine. UMP + H2O <=> Uridine + Orthophosphate (R00963, EC 3.1.3.5). Catalysed by 5'-nucleotidase: MRB56_04615; 5'/3'-nucleotidase: surE.
UMP <=> Uracil. UMP + Diphosphate <=> Uracil + 5-Phospho-alpha-D-ribose 1-diphosphate (R00966, EC 2.4.2.9). Catalysed by uracil phosphoribosyltransferase: upp (MRB56_12990).
UMP <=> Uracil. UMP + H2O <=> Uracil + D-Ribose 5-phosphate (R12955, EC 3.2.2.10). Catalysed by pyrimidine/purine-5'-nucleotide nucleosidase: ppnN.
Riboflavin <=> FMN. FMN + H2O <=> Riboflavin + Orthophosphate (R00548, EC 3.1.3.102). Catalysed by FMN hydrolase / 5-amino-6-(5-phospho-D-ribitylamino)uracil phosphatase: MRB56_00840.
Thiamin diphosphate <=> Thiamin monophosphate. Thiamin diphosphate + H2O <=> Thiamin monophosphate + Orthophosphate (R00615, EC 3.6.1.-). Catalysed by ribosome biogenesis GTPase / thiamine phosphate phosphatase: rsgA.
Thiamin diphosphate <=> Thiamin triphosphate. Thiamin diphosphate + ADP <=> Thiamin triphosphate + AMP (R11319, EC 2.7.4.3). Catalysed by adenylate kinase: adk.
Inositol 1-phosphate <=> myo-Inositol. Inositol 1-phosphate + H2O <=> myo-Inositol + Orthophosphate (R01185, EC 3.1.3.25). Catalysed by myo-inositol-1(or 4)-monophosphatase: MRB56_11765, MRB56_19385.
myo-Inositol <=> 2,4,6/3,5-Pentahydroxycyclohexanone. myo-Inositol + NAD+ <=> 2,4,6/3,5-Pentahydroxycyclohexanone + NADH + H+ (R01183, EC 1.1.1.18). Catalysed by myo-inositol 2-dehydrogenase / D-chiro-inositol 1-dehydrogenase: iolG (MRB56_15675).
2,4,6/3,5-Pentahydroxycyclohexanone <=> 3D-3,5/4-Trihydroxycyclohexane-1,2-dione. 2,4,6/3,5-Pentahydroxycyclohexanone <=> 3D-3,5/4-Trihydroxycyclohexane-1,2-dione + H2O (R02782, EC 4.2.1.44). Catalysed by inosose dehydratase: iolE (MRB56_15715).
3D-3,5/4-Trihydroxycyclohexane-1,2-dione <=> 5-Deoxy-D-glucuronate. 3D-3,5/4-Trihydroxycyclohexane-1,2-dione + H2O <=> 5-Deoxy-D-glucuronate (R08603, EC 3.7.1.22). Catalysed by 3D-(3,5/4)-trihydroxycyclohexane-1,2-dione acylhydrolase (decyclizing): iolD (MRB56_15710).
5-Deoxy-D-glucuronate <=> 2-Deoxy-5-keto-D-gluconic acid (R08503, EC 5.3.1.30). Catalysed by 5-deoxy-glucuronate isomerase: iolB (MRB56_15670).
Triacylated phosphatidyl-myo-inositol dimannoside <=> Triacylated phosphatidyl-myo-inositol trimannoside. GDP-D-mannose + Triacylated phosphatidyl-myo-inositol dimannoside <=> GDP + Triacylated phosphatidyl-myo-inositol trimannoside (R11994, EC 2.4.1.-). Catalysed by alpha-1,6-mannosyltransferase: MRB56_16885.
Menaquinone <=> Menaquinol. Menaquinone + H+ + NADH <=> Menaquinol + NAD+ (R02964, EC 1.6.5.2). Catalysed by NAD(P)H dehydrogenase (quinone): MRB56_20825; NAD(P)H dehydrogenase (quinone): wrbA (MRB56_10960); NAD(P)H dehydrogenase (quinone): MRB56_16315.
4-Hydroxybenzoate <=> 4-Hydroxybenzaldehyde. 4-Hydroxybenzaldehyde + NAD+ + H2O <=> 4-Hydroxybenzoate + NADH + H+ (R01293, EC 1.2.1.28). Catalysed by benzaldehyde dehydrogenase (NAD): MRB56_05630, MRB56_16205, MRB56_16350.
4-Hydroxybenzoate <=> 3,4-Dihydroxybenzoate. 4-Hydroxybenzoate + Oxygen + NADPH + H+ <=> 3,4-Dihydroxybenzoate + NADP+ + H2O (R01298, EC 1.14.13.2). Catalysed by p-hydroxybenzoate 3-monooxygenase: pobA (MRB56_20450).
2-Polyprenyl-6-methoxyphenol <=> 2-Polyprenyl-6-methoxy-1,4-benzoquinone. 2-Polyprenyl-6-methoxyphenol + Oxygen <=> 2-Polyprenyl-6-methoxy-1,4-benzoquinone + H2O (R08773, EC 1.14.13.-). Catalysed by 2-octaprenyl-6-methoxyphenol hydroxylase: ubiH.
2-Polyprenyl-6-methoxy-1,4-benzoquinone <=> 2-Polyprenyl-3-methyl-6-methoxy-1,4-benzoquinone. 2-Polyprenyl-6-methoxy-1,4-benzoquinone + S-Adenosyl-L-methionine <=> 2-Polyprenyl-3-methyl-6-methoxy-1,4-benzoquinone + S-Adenosyl-L-homocysteine (R08774). Catalysed by demethylmenaquinone methyltransferase / 2-methoxy-6-polyprenyl-1,4-benzoquinol methylase: ubiE.
2-Polyprenyl-3-methyl-6-methoxy-1,4-benzoquinone <=> 2-Polyprenyl-3-methyl-5-hydroxy-6-methoxy-1,4-benzoquinone. 2-Polyprenyl-3-methyl-6-methoxy-1,4-benzoquinone + Reduced acceptor + Oxygen <=> 2-Polyprenyl-3-methyl-5-hydroxy-6-methoxy-1,4-benzoquinone + Acceptor + H2O (R08775, EC 1.14.13.-). Catalysed by 3-demethoxyubiquinol 3-hydroxylase: coq7.
Links Ubiquinol and Ubiquinone. 2 Ubiquinol + Oxygen + 4 H+ <=> 2 Ubiquinone + 2 H2O + 4 H+ (R11325, EC 7.1.1.7). Catalysed by cytochrome bd ubiquinol oxidase subunit I: MRB56_12305; cytochrome bd ubiquinol oxidase subunit II: cydB (MRB56_12300).
Links Ubiquinol and Ubiquinone. 2 Ubiquinol + Oxygen + 8 H+ <=> 2 Ubiquinone + 2 H2O + 8 H+ (R11335, EC 7.1.1.3). Catalysed by cytochrome o ubiquinol oxidase subunit II: cyoA (MRB56_06705); cytochrome o ubiquinol oxidase subunit I: cyoB (MRB56_06710).
meso-2,6-Diaminoheptanedioate <=> UDP-N-acetylmuramoyl-L-alanyl-gamma-D-glutamyl-meso-2,6-diaminopimelate. ATP + UDP-N-acetylmuramoyl-L-alanyl-D-glutamate + meso-2,6-Diaminoheptanedioate <=> ADP + Orthophosphate + UDP-N-acetylmuramoyl-L-alanyl-gamma-D-glutamyl-meso-2,6-diaminopimelate (R02788, EC 6.3.2.13). Catalysed by UDP-N-acetylmuramoyl-L-alanyl-D-glutamate--2,6-diaminopimelate ligase: MRB56_14370.
UDP-N-acetylmuramoyl-L-alanyl-gamma-D-glutamyl-meso-2,6-diaminopimelate <=> UDP-N-acetylmuramoyl-L-alanyl-D-glutamyl-6-carboxy-L-lysyl-D-alanyl-D-alanine. ATP + UDP-N-acetylmuramoyl-L-alanyl-gamma-D-glutamyl-meso-2,6-diaminopimelate + D-Alanyl-D-alanine <=> ADP + Orthophosphate + UDP-N-acetylmuramoyl-L-alanyl-D-glutamyl-6-carboxy-L-lysyl-D-alanyl-D-alanine (R04617, EC 6.3.2.10). Catalysed by UDP-N-acetylmuramoyl-tripeptide--D-alanyl-D-alanine ligase: MRB56_14365.
UDP-N-acetylmuramoyl-L-alanyl-D-glutamyl-6-carboxy-L-lysyl-D-alanyl-D-alanine <=> Undecaprenyl-diphospho-N-acetylmuramoyl-L-alanyl-D-glutamyl-meso-2,6-diaminopimeloyl-D-alanyl-D-alanine. UDP-N-acetylmuramoyl-L-alanyl-D-glutamyl-6-carboxy-L-lysyl-D-alanyl-D-alanine + di-trans,poly-cis-Undecaprenyl phosphate <=> UMP + Undecaprenyl-diphospho-N-acetylmuramoyl-L-alanyl-D-glutamyl-meso-2,6-diaminopimeloyl-D-alanyl-D-alanine (R05630, EC 2.7.8.13). Catalysed by phospho-N-acetylmuramoyl-pentapeptide-transferase: mraY (MRB56_14360).
